Organism: Bos taurus
Category: Metabolite Pathway / Metabolic
Propagated by homology from SMP0018644

Description
A triglyceride (TG, triacylglycerol, TAG, or triacylglyceride) is an ester derived from glycerol and three fatty acids. Triglycerides are the main constituents of body fat in humans and other animals, as well as vegetable fat. They are also present in the blood to enable the bidirectional transference of adipose fat and blood glucose from the liver, and are a major component of human skin oils (Wikipedia). De novo biosynthesis of triglycerides is also known as the phosphatidic acid pathway, and it is mainly associated with the liver and adipose tissue. All membrane-localized enzymes are coloured dark green in the image. First, dihydroxyacetone phosphate (or glycerone phosphate) from glycolysis is used by the cytosolic enzyme glycerol-3-phosphate dehydrogenase [NAD(+)] to synthesize sn-glycerol 3-phosphate. Second, the mitochondrial outer membrane enzyme glycerol-3-phosphate acyltransferase esterifies an acyl-group to the sn-1 position of sn-glycerol 3-phosphate to form 1-acyl-sn-glycerol 3-phosphate (lysophosphatidic acid or LPA). The next three steps are localized to the endoplasmic reticulum membrane. The enzyme 1-acyl-sn-glycerol-3-phosphate acyltransferase converts LPA into phosphatidic acid (1,2-diacyl-sn-glycerol 3-phosphate) by esterifying an acyl-group to the sn-2 position of the glycerol backbone. Next, magnesium-dependent phosphatidate phosphatase catalyzes the conversion of phosphatidic acid into diacylglycerol. Last, the enzyme diacylglycerol O-acyltransferase synthesizes triacylglycerol from diacylglycerol and a fatty acyl-CoA.

Steps
1. NADH + Dihydroxyacetone phosphate + Hydrogen Ion => NAD + Glycerol 3-phosphate; catalyst: Glycerol-3-phosphate dehydrogenase [NAD(+)], cytoplasmic (GPD1)
2. Stearoyl-CoA + Glycerol 3-phosphate => Coenzyme A + LPA(18:0/0:0); catalyst: Dihydroxyacetone phosphate acyltransferase (GNPAT)
3. Transport: LPA(18:0/0:0) [Mitochondrial Outer Membrane] => LPA(18:0/0:0) [Endoplasmic Reticulum Membrane]
4. LPA(18:0/0:0) + Arachidonyl-CoA => Coenzyme A + PA(18:0/20:4(5Z,8Z,11Z,14Z)); catalyst: 1-acyl-sn-glycerol-3-phosphate acyltransferase alpha (AGPAT1)
5. Water + PA(18:0/20:4(5Z,8Z,11Z,14Z)) => DG(18:0/20:4(5Z,8Z,11Z,14Z)/0:0) + Phosphate; catalyst: Lipin 1 (LPIN1)
6. Eicosapentaenoyl-CoA + DG(18:0/20:4(5Z,8Z,11Z,14Z)/0:0) => Coenzyme A + TG(18:0/20:4(5Z,8Z,11Z,14Z)/20:5(5Z,8Z,11Z,14Z,17Z)); catalyst: Diacylglycerol O-acyltransferase 1 (DGAT1)

Linked pathways
Glycolysis via Dihydroxyacetone phosphate

Proteins
Glycerol-3-phosphate dehydrogenase [NAD(+)], cytoplasmic (GPD1, Q5EA88); Dihydroxyacetone phosphate acyltransferase (GNPAT, A4IF87); Lipin 1 (LPIN1, E1BPE8); Diacylglycerol O-acyltransferase 1 (DGAT1, Q8MK44); 1-acyl-sn-glycerol-3-phosphate acyltransferase alpha (AGPAT1, Q95JH2)

Metabolites
Arachidonyl-CoA; Coenzyme A; DG(18:0/20:4(5Z,8Z,11Z,14Z)/0:0); Dihydroxyacetone phosphate; Eicosapentaenoyl-CoA; Glycerol 3-phosphate; Hydrogen Ion; LPA(18:0/0:0); NAD; NADH; PA(18:0/20:4(5Z,8Z,11Z,14Z)); Phosphate; Stearoyl-CoA; TG(18:0/20:4(5Z,8Z,11Z,14Z)/20:5(5Z,8Z,11Z,14Z,17Z)); Water

References
PMID 8944226, PMID 16305752, PMID 11860120, PMID 19393038, PMID 11827942, PMID 12077321

Pathway: De Novo Triacylglycerol Biosynthesis TG(18:0/20:4(5Z,8Z,11Z,14Z)/20:5(5Z,8Z,11Z,14Z,17Z)) (SMP0074773, PW075789)